reduced_model_S3 (LewisLabUCSD/iCHO3K): TRANSPORT, EXTRACELLULAR (part 1 of 6)
Organism: an organism or community that the file does not name
990 reactions and 223 genes.

1. Transport of 11-Deoxycortisol, Extracellular
   atp c10h12n5o13p3 [cytosol] + h2o [cytosol] + 11-deoxycortisol [cytosol] -> H+ [cytosol] + phosphate [cytosol] + adp c10h12n5o10p2 [cytosol] + 11-deoxycortisol [extracellular space]
   Genes: Abcb1

2. Transport of 11-Deoxycorticosterone, Extracellular
   atp c10h12n5o13p3 [cytosol] + h2o [cytosol] + 11-deoxycorticosterone [cytosol] -> H+ [cytosol] + phosphate [cytosol] + adp c10h12n5o10p2 [cytosol] + 11-deoxycorticosterone [extracellular space]
   Genes: Abcb1

3. Transport of 12-Hydroperoxyeicosa-5, 8, 10, 14-Tetraenoate, by FATP
   atp c10h12n5o13p3 [cytosol] + h2o [cytosol] + 12(S)-HPETE [cytosol] -> H+ [cytosol] + phosphate [cytosol] + adp c10h12n5o10p2 [cytosol] + 12(S)-HPETE [extracellular space]
   Genes: Slc27a1 or Slc27a4

4. Transport of 17Alpha-Hydroxypregnenolone, Extracellular
   atp c10h12n5o13p3 [cytosol] + h2o [cytosol] + 17alpha-hydroxypregnenolone [cytosol] -> H+ [cytosol] + phosphate [cytosol] + adp c10h12n5o10p2 [cytosol] + 17alpha-hydroxypregnenolone [extracellular space]
   Genes: Abcb1

5. Transport of 17Alpha-Hydroxyprogesterone, Extracellular
   atp c10h12n5o13p3 [cytosol] + h2o [cytosol] + 17alpha-hydroxyprogesterone [cytosol] -> H+ [cytosol] + phosphate [cytosol] + adp c10h12n5o10p2 [cytosol] + 17alpha-hydroxyprogesterone [extracellular space]
   Genes: Abcb1

6. Transport As Vitamin D
   1-alpha,25-dihydroxyvitamin d3 [extracellular space] -> 1-alpha,25-dihydroxyvitamin d3 [cytosol]
   Genes: Scarb1 or Cd36 or Npc1l1

7. N1-Methylnicotinamide transport
   atp c10h12n5o13p3 [cytosol] + h2o [cytosol] + 1 methylnicotinamide c7h9n2o [cytosol] -> H+ [cytosol] + phosphate [cytosol] + adp c10h12n5o10p2 [cytosol] + 1 methylnicotinamide c7h9n2o [extracellular space]
   Genes: Abcb1

8. 2-Hydroxyphenylacetate Proton Symport, Cytosol
   H+ [cytosol] + 2-hydroxyphenylacetate [cytosol] <-> H+ [extracellular space] + 2-hydroxyphenylacetate [extracellular space]
   Genes: Slc16a7 or Slc16a1 or Slc16a3 or Slc16a8 or Slc16a14

9. 3,4-Dihydroxyphenylethyleneglycol transport (diffusion)
   3,4-dihydroxyphenylethyleneglycol [cytosol] <-> 3,4-dihydroxyphenylethyleneglycol [extracellular space]

10. Transport of 3-Hydroxy-Adipate, Extracellular
   3-Hydroxy-Adipate [cytosol] -> 3-Hydroxy-Adipate [extracellular space]

11. xenobiotic transport
   4hdebrisoquine c [extracellular space] <-> 4hdebrisoquine c [cytosol]

12. exit of hydroxy-proline across the basolateral surface of enterocytes
   trans 4 hydroxy l proline c5h9no3 [cytosol] + sodium [extracellular space] <-> sodium [cytosol] + trans 4 hydroxy l proline c5h9no3 [extracellular space]
   Genes: Slc1a4

13. 4-methylpentanal transport
   4-methylpentanal [cytosol] <-> 4-methylpentanal [extracellular space]

14. xenobiotic transport
   4mtolbutamide c [extracellular space] <-> 4mtolbutamide c [cytosol]

15. Transport of 7-Ketolithocholate, Active Transport
   atp c10h12n5o13p3 [cytosol] + h2o [cytosol] + 7-ketolithocholate [cytosol] -> H+ [cytosol] + phosphate [cytosol] + adp c10h12n5o10p2 [cytosol] + 7-ketolithocholate [extracellular space]
   Genes: Abcb11 or Abcc3 or Abcc2

16. 4-aminobutyrate reversible transport in via proton symport
   H+ [extracellular space] + 4-aminobutanoate [extracellular space] <-> H+ [cytosol] + 4-aminobutanoate [cytosol]
   Genes: LOC100765800 or LOC100766093

17. acetyl-coa transport
   acetyl-coa [cytosol] <-> acetyl-coa [Golgi apparatus]
   Genes: Slc33a1

18. acetone transport via proton symport
   H+ [extracellular space] + Acetone [extracellular space] <-> H+ [cytosol] + Acetone [cytosol]
   Genes: Slc16a1 or Slc16a3 or Slc16a7

19. adenine reversible transport, cytosol
   adenine [extracellular space] <-> adenine [cytosol]
   Genes: Slc29a2 or LOC100754792

20. adenosine facilated transport in cytosol
   adenosine [extracellular space] <-> adenosine [cytosol]
   Genes: Slc29a2 or LOC100754792

21. adenosine transport (1:2 Na/Adn cotransport)
   2 sodium [extracellular space] + adenosine [extracellular space] -> adenosine [cytosol] + 2 sodium [cytosol]
   Genes: LOC100758335

22. 1-Alkyl 2-Acylglycerol 3-Phosphocholine Transport
   atp c10h12n5o13p3 [cytosol] + h2o [cytosol] + 1-alkyl 2-lysoglycerol 3-phosphocholine [cytosol] -> H+ [cytosol] + phosphate [cytosol] + adp c10h12n5o10p2 [cytosol] + 1-alkyl 2-lysoglycerol 3-phosphocholine [extracellular space]
   Genes: Abcb4 or Abca1 or Atp8b1 or Atp8b2 or Atp10a

23. aldosterone transport
   aldstrn c [cytosol] <-> aldstrn c [extracellular space]
   Genes: Abcb1

24. Transport of 5Alpha-Androstane-3, 17-Dione, Extracellular
   atp c10h12n5o13p3 [cytosol] + h2o [cytosol] + 5alpha-androstane-3,17-dione [cytosol] -> H+ [cytosol] + phosphate [cytosol] + adp c10h12n5o10p2 [cytosol] + 5alpha-androstane-3,17-dione [extracellular space]
   Genes: Abcb1

25. Transport of Androst-4-Ene-3, 17-Dione, Extracellular
   atp c10h12n5o13p3 [cytosol] + h2o [cytosol] + androst-4-ene-3,17-dione [cytosol] -> H+ [cytosol] + phosphate [cytosol] + adp c10h12n5o10p2 [cytosol] + androst-4-ene-3,17-dione [extracellular space]
   Genes: Abcb1

26. glucuronidated compound transport
   atp c10h12n5o13p3 [cytosol] + h2o [cytosol] + androsterone glucuronide [cytosol] -> H+ [cytosol] + phosphate [cytosol] + adp c10h12n5o10p2 [cytosol] + androsterone glucuronide [extracellular space]
   Genes: Abcc1 or Abcc2 or Abcc3

27. xenobiotic transport
   antipyrene c [extracellular space] <-> antipyrene c [cytosol]

28. Aquacob(III)alamin uptake
   aquacob(iii)alamin [extracellular space] -> aquacob(iii)alamin [cytosol]
   Genes: Mtrr

29. L-arabinoase extracellular transport
   l-arabinose [extracellular space] <-> l-arabinose [cytosol]
   Genes: Slc2a1

30. fatty acid transport via diffusion
   arachidic acid [extracellular space] <-> arachidic acid [cytosol]
   Genes: Slc27a1 or Slc27a4 or Cd36

31. L-ascorbate transport via proton symport (1:2 ascb/na ratio)
   l-ascorbate [extracellular space] + 2 sodium [extracellular space] <-> l-ascorbate [cytosol] + 2 sodium [cytosol]
   Genes: Slc23a1 or Slc23a2 or LOC100762656

32. B-alanine secretion via secretory vesicle (ATP driven)
   atp c10h12n5o13p3 [cytosol] + h2o [cytosol] + 3 beta-alanine [cytosol] -> H+ [cytosol] + phosphate [cytosol] + adp c10h12n5o10p2 [cytosol] + 3 beta-alanine [extracellular space]
   Genes: Slc32a1

33. BiGGEx09
   hyaluronan [extracellular space] -> hyaluronan [cytosol]

34. bilirubin beta-diglucuronide transport MDR
   atp c10h12n5o13p3 [cytosol] + h2o [cytosol] + bilirubin beta-diglucuronide [cytosol] -> H+ [cytosol] + phosphate [cytosol] + adp c10h12n5o10p2 [cytosol] + bilirubin beta-diglucuronide [extracellular space]
   Genes: Abcc1 or Abcc2 or Abcc3

35. Biotin reversible transport via proton symport
   H+ [extracellular space] + biotin [extracellular space] <-> H+ [cytosol] + biotin [cytosol]
   Genes: Slc16a1

36. Biotin transport via sodium symport
   atp c10h12n5o13p3 [cytosol] + h2o [cytosol] + 2 sodium [extracellular space] + biotin [extracellular space] -> H+ [cytosol] + phosphate [cytosol] + adp c10h12n5o10p2 [cytosol] + 2 sodium [cytosol] + biotin [cytosol]
   Genes: Slc5a6

37. beta-Tocopherol (Vit. E) transport
   beta-tocopherol [extracellular space] -> beta-tocopherol [cytosol]
   Genes: Abca1 or Scarb1 or Ldlr

38. Transport of 5Alpha-Pregnane-3, 20-Dione, Extracellular
   atp c10h12n5o13p3 [cytosol] + h2o [cytosol] + 5alpha-pregnane-3,20-dione [cytosol] -> H+ [cytosol] + phosphate [cytosol] + adp c10h12n5o10p2 [cytosol] + 5alpha-pregnane-3,20-dione [extracellular space]
   Genes: Abcb1

39. Transport of Lithocholate, Active Transport
   atp c10h12n5o13p3 [cytosol] + h2o [cytosol] + lithocholate [cytosol] -> H+ [cytosol] + phosphate [cytosol] + adp c10h12n5o10p2 [cytosol] + lithocholate [extracellular space]
   Genes: Abcb11 or Abcc3 or Abcc2

40. Transport of Lithocholate, Sodium Symport
   sodium [cytosol] + lithocholate [cytosol] <-> sodium [extracellular space] + lithocholate [extracellular space]
   Genes: Slc10a1 or Slc10a2

41. Transport of Deoxycholate
   atp c10h12n5o13p3 [cytosol] + h2o [cytosol] + deoxycholate [cytosol] -> H+ [cytosol] + phosphate [cytosol] + adp c10h12n5o10p2 [cytosol] + deoxycholate [extracellular space]
   Genes: Abcb11 or Abcc3 or Abcc2

42. Transport of 2-Methoxyestrone, Extracellular
   atp c10h12n5o13p3 [cytosol] + h2o [cytosol] + 2-methoxyestrone [cytosol] -> H+ [cytosol] + phosphate [cytosol] + adp c10h12n5o10p2 [cytosol] + 2-methoxyestrone [extracellular space]
   Genes: Abcb1

43. Transport of 2-Hydroxyestradiol-17Beta, Extracellular
   atp c10h12n5o13p3 [cytosol] + h2o [cytosol] + 2-hydroxyestradiol-17beta [cytosol] -> H+ [cytosol] + phosphate [cytosol] + adp c10h12n5o10p2 [cytosol] + 2-hydroxyestradiol-17beta [extracellular space]
   Genes: Abcb1

44. Transport of 2-Methoxyestradiol-17Beta, Extracellular
   atp c10h12n5o13p3 [cytosol] + h2o [cytosol] + 2-methoxyestradiol-17beta [cytosol] -> H+ [cytosol] + phosphate [cytosol] + adp c10h12n5o10p2 [cytosol] + 2-methoxyestradiol-17beta [extracellular space]
   Genes: Abcb1

45. Transport of Taurodeoxycholate
   atp c10h12n5o13p3 [cytosol] + h2o [cytosol] + taurodeoxycholate [cytosol] -> H+ [cytosol] + phosphate [cytosol] + adp c10h12n5o10p2 [cytosol] + taurodeoxycholate [extracellular space]
   Genes: Abcb11 or Abcc3 or Abcc2

46. Glucuronidated bile acid excretion (CA-24G)
   atp c10h12n5o13p3 [cytosol] + h2o [cytosol] + cholic acid-24glucuronide, ca-24g [cytosol] -> H+ [cytosol] + phosphate [cytosol] + adp c10h12n5o10p2 [cytosol] + cholic acid-24glucuronide, ca-24g [extracellular space]
   Genes: Abcc3 or Abcc3 or Abcc3 or Abcc2 or Abcg2

47. cAMP transport (ATP-dependent)
   atp c10h12n5o13p3 [cytosol] + h2o [cytosol] + camp c10h11n5o6p [cytosol] -> H+ [cytosol] + phosphate [cytosol] + adp c10h12n5o10p2 [cytosol] + camp c10h11n5o6p [extracellular space]
   Genes: Abcc4 or Abcc5

48. Glucuronidated bile acid excretion (CDCA-24G)
   atp c10h12n5o13p3 [cytosol] + h2o [cytosol] + chenodeoxycholic acid-24glucuronide, cdca-24g [cytosol] -> H+ [cytosol] + phosphate [cytosol] + adp c10h12n5o10p2 [cytosol] + chenodeoxycholic acid-24glucuronide, cdca-24g [extracellular space]
   Genes: Abcc3 or Abcb11 or Abcc2 or Abcg2

49. Glucuronidated bile acid excretion (CDCA-3G)
   atp c10h12n5o13p3 [cytosol] + h2o [cytosol] + chenodeoxycholic acid-3glucuronide, cdca-3g [cytosol] -> H+ [cytosol] + phosphate [cytosol] + adp c10h12n5o10p2 [cytosol] + chenodeoxycholic acid-3glucuronide, cdca-3g [extracellular space]
   Genes: Abcc3 or Abcb11 or Abcc2 or Abcg2

50. Transport of 17Alpha-Hydroxypregnenolone Sulfate, Extracellular
   atp c10h12n5o13p3 [cytosol] + h2o [cytosol] + 17alpha-hydroxypregnenolone sulfate [cytosol] -> H+ [cytosol] + phosphate [cytosol] + adp c10h12n5o10p2 [cytosol] + 17alpha-hydroxypregnenolone sulfate [extracellular space]
   Genes: Abcb1

51. Transport (ATP-Dependent) into Extracellular Space
   atp c10h12n5o13p3 [cytosol] + h2o [cytosol] + 11-Dehydro-thromboxane B2 [cytosol] -> H+ [cytosol] + phosphate [cytosol] + adp c10h12n5o10p2 [cytosol] + 11-Dehydro-thromboxane B2 [extracellular space]
   Genes: Abcc4 or Abcc1

52. Transport of 5Alpha-Androstane-3Alpha, 17Beta-Diol, Extracellular
   atp c10h12n5o13p3 [cytosol] + h2o [cytosol] + 5alpha-androstane-3alpha,17beta-diol [cytosol] -> H+ [cytosol] + phosphate [cytosol] + adp c10h12n5o10p2 [cytosol] + 5alpha-androstane-3alpha,17beta-diol [extracellular space]
   Genes: Abcb1

53. Transport of Allopregnanolone, Extracellular
   atp c10h12n5o13p3 [cytosol] + h2o [cytosol] + allopregnanolone [cytosol] -> H+ [cytosol] + phosphate [cytosol] + adp c10h12n5o10p2 [cytosol] + allopregnanolone [extracellular space]
   Genes: Abcb1

54. Transport of 11-Cis-Eicosenoate, Active
   atp c10h12n5o13p3 [cytosol] + h2o [cytosol] + 11-cis-eicosenoate [extracellular space] -> H+ [cytosol] + phosphate [cytosol] + adp c10h12n5o10p2 [cytosol] + 11-cis-eicosenoate [cytosol]
   Genes: Slc27a1 or Slc27a2 or Slc27a3 or Slc27a4 or Slc27a5 or Slc27a6

55. HMR 0292
   11-cis-eicosenoate [extracellular space] <-> 11-cis-eicosenoate [cytosol]
   Genes: Slc27a6 or Fabp3 or Slc27a1 or Cd36 or Slc27a3 or LOC100754451 or Fabp1 or Fabp7 or Fabp5 or Slc27a4 or Fabp6 or Fabp4 or Fabp12 or Fabp9

56. Transport by Ent1/Ent2 into Extracellular Space
   7,8-dihydrobiopterin [extracellular space] <-> 7,8-dihydrobiopterin [cytosol]
   Genes: Slc29a2 or LOC100754792

57. Transport of 5-S-Glutathionyl-Dopamine
   atp c10h12n5o13p3 [cytosol] + h2o [cytosol] + 5-s-glutathionyl-dopamine [cytosol] -> H+ [cytosol] + phosphate [cytosol] + adp c10h12n5o10p2 [cytosol] + 5-s-glutathionyl-dopamine [extracellular space]
   Genes: Ralbp1 or Abcc1

58. Transport of 5-S-Glutathionyl-L-Dopa
   atp c10h12n5o13p3 [cytosol] + h2o [cytosol] + 5-s-glutathionyl-l-dopa [cytosol] -> H+ [cytosol] + phosphate [cytosol] + adp c10h12n5o10p2 [cytosol] + 5-s-glutathionyl-l-dopa [extracellular space]
   Genes: Ralbp1 or Abcc1

59. Transport of 21-Hydroxyallopregnanolone, Extracellular
   atp c10h12n5o13p3 [cytosol] + h2o [cytosol] + 21-hydroxyallopregnanolone [cytosol] -> H+ [cytosol] + phosphate [cytosol] + adp c10h12n5o10p2 [cytosol] + 21-hydroxyallopregnanolone [extracellular space]
   Genes: Abcb1

60. Transport (ATP-Dependent) into Extracellular Space
   atp c10h12n5o13p3 [cytosol] + h2o [cytosol] + 5-hepe; 5-hydroxyeicosapentaenoate [cytosol] -> H+ [cytosol] + phosphate [cytosol] + adp c10h12n5o10p2 [cytosol] + (+-)-5-hydroxy-6e,8z,11z,14z,17z-eicosapentaenoic acid [extracellular space]
   Genes: Abcc4 or Abcc1

61. Transport (ATP-Dependent) into Extracellular Space
   atp c10h12n5o13p3 [cytosol] + h2o [cytosol] + 18r-hepe [cytosol] -> H+ [cytosol] + phosphate [cytosol] + adp c10h12n5o10p2 [cytosol] + 18r-hydroxy-5z,8z,11z,14z,16e-eicosapentaenoic acid [extracellular space]
   Genes: Abcc4 or Abcc1

62. Transport (ATP-Dependent) into Extracellular Space
   atp c10h12n5o13p3 [cytosol] + h2o [cytosol] + 5,15-dihete [cytosol] -> H+ [cytosol] + phosphate [cytosol] + adp c10h12n5o10p2 [cytosol] + 5,15-dihete [extracellular space]
   Genes: Abcc4 or Abcc1

63. cGMP transport (ATP-dependent)
   atp c10h12n5o13p3 [cytosol] + h2o [cytosol] + 3',5'-cyclic gmp [cytosol] -> H+ [cytosol] + phosphate [cytosol] + adp c10h12n5o10p2 [cytosol] + 3',5'-cyclic gmp [extracellular space]
   Genes: Abcc4 or Abcc5

64. ABC bile acid transporter
   atp c10h12n5o13p3 [cytosol] + h2o [cytosol] + cholate c [cytosol] -> H+ [cytosol] + phosphate [cytosol] + adp c10h12n5o10p2 [cytosol] + cholate c [extracellular space]
   Genes: Abcc3 or Abcb11

65. hydrolysis of cholesterol ester by cholesterol esterase, EC 3.1.1.13
   h2o + cholesterol ester -> H+ + chsterol c + rtotal c  (extracellular space)
   Genes: Lipa

66. Choline uniport
   H+ [cytosol] + choline c5h14no [extracellular space] <-> H+ [extracellular space] + choline c5h14no [cytosol]
   Genes: Slc22a2 or Slc44a2

67. citrate transport via sodium symport
   2 sodium [extracellular space] + citrate [extracellular space] <-> citrate [cytosol] + 2 sodium [cytosol]
   Genes: Slc13a2

68. Transport of q10
   ubiquinone-10 [extracellular space] <-> ubiquinone-10 [cytosol]

69. CO transporter via diffusion
   carbon monoxide [cytosol] <-> carbon monoxide [extracellular space]

70. xenobiotic transport
   coumarin; 2h-1-benzopyran-2-one [extracellular space] <-> coumarin; 2h-1-benzopyran-2-one [cytosol]
   Genes: Slco3a1

71. chondroitin sulfate A transport, golgi to extracellular
   chondroitin sulfate a (galnac4s-glca) proteoglycan [Golgi apparatus] -> chondroitin sulfate a (galnac4s-glca) proteoglycan [extracellular space]

72. chondroitin sulfate B transport, golgi to extracellular
   chondroitin sulfate b / dermatan sulfate (idoa2s-galnac4s) proteoglycan [Golgi apparatus] -> chondroitin sulfate b / dermatan sulfate (idoa2s-galnac4s) proteoglycan [extracellular space]

73. chondroitin sulfate C transport, golgi to extracellular
   chondroitin sulfate c (galnac6s-glca) proteoglycan [Golgi apparatus] -> chondroitin sulfate c (galnac6s-glca) proteoglycan [extracellular space]

74. chondroitin sulfate D transport, golgi to extracellular
   chondroitin sulfate d (glcnac6s-glca2s) proteoglycan [Golgi apparatus] -> chondroitin sulfate d (glcnac6s-glca2s) proteoglycan [extracellular space]

75. chondroitin sulfate E transport, golgi to extracellular
   chondroitin sulfate e (galnac4,6dis-glca) proteoglycan [Golgi apparatus] -> chondroitin sulfate e (galnac4,6dis-glca) proteoglycan [extracellular space]

76. Cyanide transport via diffusion (extracellular to cytosol)
   hydrogen cyanide [extracellular space] <-> hydrogen cyanide [cytosol]

77. cytidine facilated transport in cytosol
   cytidine [extracellular space] <-> cytidine [cytosol]
   Genes: Slc29a2 or LOC100754792

78. deoxyadenosine transport via diffusion
   deoxyadenosine [extracellular space] <-> deoxyadenosine [cytosol]
   Genes: Slc29a2

79. Glucuronidated bile acid excretion (DCA-24g)
   atp c10h12n5o13p3 [cytosol] + h2o [cytosol] + deoxycholic acid-24glucuronide, cda-24g [cytosol] -> H+ [cytosol] + phosphate [cytosol] + adp c10h12n5o10p2 [cytosol] + deoxycholic acid-24glucuronide, cda-24g [extracellular space]
   Genes: Abcc3 or Abcb11 or Abcc2 or Abcg2

80. Glucuronidated bile acid excretion (DCA-3G)
   atp c10h12n5o13p3 [cytosol] + h2o [cytosol] + deoxycholic acid-3glucuronide, cda-3g [cytosol] -> H+ [cytosol] + phosphate [cytosol] + adp c10h12n5o10p2 [cytosol] + deoxycholic acid-3glucuronide, cda-3g [extracellular space]
   Genes: Abcc3 or Abcb11 or Abcc2 or Abcg2

81. debrisoquine uniport
   debrisoquine c [extracellular space] <-> debrisoquine c [cytosol]
   Genes: Slc22a2

82. dehydroascorbate transport (uniport)
   dehydroascorbate [extracellular space] <-> dehydroascorbate [cytosol]
   Genes: LOC100770570 or Slc2a1

83. Transport of 3Alpha, 7Alpha-Dihydroxy-5Beta-Cholestanate, Active Transport
   atp c10h12n5o13p3 [cytosol] + h2o [cytosol] + 3alpha,7alpha-dihydroxy-5beta-cholestanate [cytosol] -> H+ [cytosol] + phosphate [cytosol] + adp c10h12n5o10p2 [cytosol] + 3alpha,7alpha-dihydroxy-5beta-cholestanate [extracellular space]
   Genes: Abcc3 or Abcb11

84. Extracellular Transport of Digalactosylceramidesulfate, Active Transport
   atp c10h12n5o13p3 [cytosol] + h2o [cytosol] + digalactosylceramidesulfate [cytosol] -> H+ [cytosol] + phosphate [cytosol] + adp c10h12n5o10p2 [cytosol] + digalactosylceramidesulfate [extracellular space]
   Genes: Abcb1 or Abcc1

85. deoxyinosine transport via diffusion
   deoxyinosine [extracellular space] <-> deoxyinosine [cytosol]
   Genes: Slc29a2

86. xenobiotic transport
   dmantipyrine c [extracellular space] <-> dmantipyrine c [cytosol]

87. D-lactate transport via proton symport
   H+ [extracellular space] + (r)-lactate [extracellular space] <-> H+ [cytosol] + (r)-lactate [cytosol]
   Genes: Slc16a7 or Slc16a8 or Slc16a1 or Slc16a3

88. 2,6 dimethylheptanoyl carnitine transport
   2,6 dimethylheptanoyl carnitine [cytosol] <-> 2,6 dimethylheptanoyl carnitine [extracellular space]

89. fatty acid transport via diffusion
   13z)-13-docosenoic acid [extracellular space] <-> 13z)-13-docosenoic acid [cytosol]
   Genes: Slc27a1 or Slc27a2 or Slc27a3 or Slc27a4 or Slc27a5 or Slc27a6

90. Dopamine 3-O-Glucuronide Transport
   atp c10h12n5o13p3 [cytosol] + h2o [cytosol] + dopamine-3-o-glucuronide [cytosol] -> H+ [cytosol] + phosphate [cytosol] + adp c10h12n5o10p2 [cytosol] + dopamine-3-o-glucuronide [extracellular space]
   Genes: Abcc1 or Abcc10

91. Dopamine 4-O-Glucuronide Transport
   atp c10h12n5o13p3 [cytosol] + h2o [cytosol] + dopamine-4-o-glucuronide [cytosol] -> H+ [cytosol] + phosphate [cytosol] + adp c10h12n5o10p2 [cytosol] + dopamine-4-o-glucuronide [extracellular space]
   Genes: Abcc1 or Abcc10

92. Transport of 16Alpha-Hydroxydehydroepiandrosterone, Extracellular
   atp c10h12n5o13p3 [cytosol] + h2o [cytosol] + 16alpha-hydroxydehydroepiandrosterone [cytosol] -> H+ [cytosol] + phosphate [cytosol] + adp c10h12n5o10p2 [cytosol] + 16alpha-hydroxydehydroepiandrosterone [extracellular space]
   Genes: Abcb1

93. xenobiotic transport
   hydroxylated ebastine [extracellular space] <-> hydroxylated ebastine [cytosol]
   Genes: Abcb1

94. xenobiotic transport
   ebastine c [extracellular space] <-> ebastine c [cytosol]
   Genes: Abcb1

95. EDRxns036
   (5z,9e,14z)-(8xi,11r,12s)-11,12-epoxy-8-hydroxyicosa-5,9,14-trienoate [cytosol] <-> (5z,9e,14z)-(8xi,11r,12s)-11,12-epoxy-8-hydroxyicosa-5,9,14-trienoate [extracellular space]
   Genes: Slc27a1

96. ABC transporter
   atp c10h12n5o13p3 [cytosol] + h2o [cytosol] + estrone 3-glucosiduronic acid [cytosol] -> H+ [cytosol] + phosphate [cytosol] + adp c10h12n5o10p2 [cytosol] + estrone 3-glucosiduronic acid [extracellular space]
   Genes: Abcc3

97. estrone 3-sulfate transport via bicarbonate countertransport
   bicarbonate [cytosol] + estrone 3-sulfate [extracellular space] <-> bicarbonate [extracellular space] + estrone 3-sulfate [cytosol]
   Genes: LOC100771487 or Slco1b3 or LOC100771780 or Slco4c1 or Slco2b1 or Slco1c1 or Slco3a1 or Slco4a1

98. Cholic acid 3-sulfate transport via bicarbonate countertransport
   bicarbonate [cytosol] + cholic acid 3-sulfate [extracellular space] <-> bicarbonate [extracellular space] + cholic acid 3-sulfate [cytosol]
   Genes: Slco1b3

99. Cholic acid 3-sulfate ABC bile acid transporter
   atp c10h12n5o13p3 [cytosol] + h2o [cytosol] + cholic acid 3-sulfate [cytosol] -> H+ [cytosol] + phosphate [cytosol] + adp c10h12n5o10p2 [cytosol] + cholic acid 3-sulfate [extracellular space]
   Genes: Abcc3 or Abcc4 or Abcc2 or Abcg2

100. Deoxycholic acid 3-sulfate transport via bicarbonate countertransport
   bicarbonate [cytosol] + deoxycholic acid 3-sulfate [extracellular space] <-> bicarbonate [extracellular space] + deoxycholic acid 3-sulfate [cytosol]
   Genes: Slco1b3

101. Deoxycholic acid 3-sulfate ABC bile acid transporter
   atp c10h12n5o13p3 [cytosol] + h2o [cytosol] + deoxycholic acid 3-sulfate [cytosol] -> H+ [cytosol] + phosphate [cytosol] + adp c10h12n5o10p2 [cytosol] + deoxycholic acid 3-sulfate [extracellular space]
   Genes: Abcc3 or Abcc4 or Abcc2 or Abcg2

102. estradiol glucuronide transport via bicarbonate countertransport
   bicarbonate [cytosol] + 17beta-estradiol 3-glucosiduronic acid [extracellular space] <-> bicarbonate [extracellular space] + 17beta-estradiol 3-glucosiduronic acid [cytosol]
   Genes: Slco1b3 or Slco4a1 or Slco1c1

103. 17-beta-D-glucuronide transport (ATP-dependent)
   atp c10h12n5o13p3 [cytosol] + h2o [cytosol] + 17beta-estradiol 3-glucosiduronic acid [cytosol] -> H+ [cytosol] + phosphate [cytosol] + adp c10h12n5o10p2 [cytosol] + 17beta-estradiol 3-glucosiduronic acid [extracellular space]
   Genes: Abcc4 or Abcc1 or Abcc2 or Abcc3

104. Glycocholic acid 3-sulfate transport via bicarbonate countertransport
   bicarbonate [cytosol] + glycocholic acid 3-sulfate [extracellular space] <-> bicarbonate [extracellular space] + glycocholic acid 3-sulfate [cytosol]
   Genes: Slco1b3

105. Glycocholic acid 3-sulfate ABC bile acid transporter
   atp c10h12n5o13p3 [cytosol] + h2o [cytosol] + glycocholic acid 3-sulfate [cytosol] -> H+ [cytosol] + phosphate [cytosol] + adp c10h12n5o10p2 [cytosol] + glycocholic acid 3-sulfate [extracellular space]
   Genes: Abcc3 or Abcc4 or Abcc2 or Abcg2

106. Glycochenodeoxycholic acid 3-sulfate via bicarbonate countertransport
   bicarbonate [cytosol] + glycochenodeoxycholic acid 3-sulfate [extracellular space] <-> bicarbonate [extracellular space] + glycochenodeoxycholic acid 3-sulfate [cytosol]
   Genes: Slco1b3

107. Glycochenodeoxycholic acid 3-sulfate ABC bile acid transporter
   atp c10h12n5o13p3 [cytosol] + h2o [cytosol] + glycochenodeoxycholic acid 3-sulfate [cytosol] -> H+ [cytosol] + phosphate [cytosol] + adp c10h12n5o10p2 [cytosol] + glycochenodeoxycholic acid 3-sulfate [extracellular space]
   Genes: Abcc3 or Abcc4 or Abcc2 or Abcg2

108. Glycodeoxycholic acid 3-sulfate via bicarbonate countertransport
   bicarbonate [cytosol] + glycodeoxycholic acid 3-sulfate [extracellular space] <-> bicarbonate [extracellular space] + glycodeoxycholic acid 3-sulfate [cytosol]
   Genes: Slco1b3

109. Glycodeoxycholic acid 3-sulfate ABC bile acid transporter
   atp c10h12n5o13p3 [cytosol] + h2o [cytosol] + glycodeoxycholic acid 3-sulfate [cytosol] -> H+ [cytosol] + phosphate [cytosol] + adp c10h12n5o10p2 [cytosol] + glycodeoxycholic acid 3-sulfate [extracellular space]
   Genes: Abcc3 or Abcc4 or Abcc2 or Abcg2

110. Glycoursodeoxycholic acid 3-sulfate via bicarbonate countertransport
   bicarbonate [cytosol] + glycoursodeoxycholic acid 3-sulfate [extracellular space] <-> bicarbonate [extracellular space] + glycoursodeoxycholic acid 3-sulfate [cytosol]
   Genes: Slco1b3

111. Glycoursodeoxycholic acid 3-sulfate ABC bile acid transporter
   atp c10h12n5o13p3 [cytosol] + h2o [cytosol] + glycoursodeoxycholic acid 3-sulfate [cytosol] -> H+ [cytosol] + phosphate [cytosol] + adp c10h12n5o10p2 [cytosol] + glycoursodeoxycholic acid 3-sulfate [extracellular space]
   Genes: Abcc3 or Abcc4 or Abcc2 or Abcg2

112. Lithocholic acid 3-sulfate transport via bicarbonate countertransport
   bicarbonate [cytosol] + lithocholic acid 3-sulfate [extracellular space] <-> bicarbonate [extracellular space] + lithocholic acid 3-sulfate [cytosol]
   Genes: Slco1b3

113. prostaglandin transport via bicarbonate countertransport
   bicarbonate [cytosol] + prostaglandin e1 [extracellular space] <-> bicarbonate [extracellular space] + prostaglandin e1 [cytosol]
   Genes: Slco3a1 or Slco2a1

114. prostaglandin transport via bicarbonate countertransport
   bicarbonate [cytosol] + prostaglandin e2 [extracellular space] <-> bicarbonate [extracellular space] + prostaglandin e2 [cytosol]
   Genes: LOC100771487 or LOC100771780 or Slco1b3 or Slco4a1 or Slco2b1 or Slco3a1 or Slco2a1

115. Taurocholic acid 3-sulfate transport via bicarbonate countertransport
   bicarbonate [cytosol] + taurocholic acid 3-sulfate [extracellular space] <-> bicarbonate [extracellular space] + taurocholic acid 3-sulfate [cytosol]
   Genes: Slco1b3

116. Taurochenodeoxycholic acid 3-sulfate transport via bicarbonate countertransport
   bicarbonate [cytosol] + taurochenodeoxycholic acid 3-sulfate [extracellular space] <-> bicarbonate [extracellular space] + taurochenodeoxycholic acid 3-sulfate [cytosol]
   Genes: Slco1b3

117. taurocholate transport via bicarbonate countertransport
   bicarbonate [cytosol] + taurocholic acid c26h45no7s [extracellular space] <-> bicarbonate [extracellular space] + taurocholic acid c26h45no7s [cytosol]
   Genes: LOC100771487 or LOC100771780 or Slco1b3 or Slco2b1 or Slco4a1

118. Taurodeoxycholic acid 3-sulfate transport via bicarbonate countertransport
   bicarbonate [cytosol] + taurodeoxycholic acid 3-sulfate [extracellular space] <-> bicarbonate [extracellular space] + taurodeoxycholic acid 3-sulfate [cytosol]
   Genes: Slco1b3

119. T4 transport via bicarbonate countertransport
   bicarbonate [cytosol] + l-thyroxine [extracellular space] <-> bicarbonate [extracellular space] + l-thyroxine [cytosol]
   Genes: LOC100771487 or LOC100771780 or Slco1b3 or Slco1c1 or Slco2b1 or Slco4a1

120. T3 transport via bicarbonate countertransport
   bicarbonate [cytosol] + triiodothyronine [extracellular space] <-> bicarbonate [extracellular space] + triiodothyronine [cytosol]
   Genes: LOC100771487 or LOC100771780 or Slco1b3 or Slco4a1 or Slco4c1 or Slco1c1

121. Tauroursodeoxycholic acid 3-sulfate transport via bicarbonate countertransport
   bicarbonate [cytosol] + tauroursodeoxycholic acid 3-sulfate [extracellular space] <-> bicarbonate [extracellular space] + tauroursodeoxycholic acid 3-sulfate [cytosol]
   Genes: Slco1b3

122. Ursodeoxycholic acid 3-sulfate transport via bicarbonate countertransport
   bicarbonate [cytosol] + ursodeoxycholic acid 3-sulfate [extracellular space] <-> bicarbonate [extracellular space] + ursodeoxycholic acid 3-sulfate [cytosol]
   Genes: Slco1b3

123. Resistance-Nodulation-Cell Division (RND) TCDB:2.A.60.1.14
   bicarbonate [cytosol] + glutathionyl-leuc4 [cytosol] + ursodeoxycholate [extracellular space] <-> bicarbonate [extracellular space] + glutathionyl-leuc4 [extracellular space] + ursodeoxycholate [cytosol]
   Genes: LOC100771780

124. Transport of Bile Acid, Ursodeoxycholate, Active Transport
   atp c10h12n5o13p3 [cytosol] + h2o [cytosol] + ursodeoxycholate [cytosol] -> H+ [cytosol] + phosphate [cytosol] + adp c10h12n5o10p2 [cytosol] + ursodeoxycholate [extracellular space]
   Genes: Abcc3 or Abcb11 or Abcc2 or Abcc4

125. Ursodeoxycholic acid transport via sodium cotransport
   2 sodium [extracellular space] + ursodeoxycholate [extracellular space] -> 2 sodium [cytosol] + ursodeoxycholate [cytosol]
   Genes: Slc10a1 or Slc10a2

126. Resistance-Nodulation-Cell Division (RND) TCDB:2.A.60.1.14
   bicarbonate [cytosol] + ursodeoxycholate [extracellular space] + s-glutathionyl-2-4-dinitrobenzene [cytosol] <-> bicarbonate [extracellular space] + ursodeoxycholate [cytosol] + s-glutathionyl-2-4-dinitrobenzene [extracellular space]
   Genes: LOC100771780

127. Resistance-Nodulation-Cell Division (RND) TCDB:2.A.60.1.14
   bicarbonate [cytosol] + s-glutathionyl-ethacrynic-acid [cytosol] + ursodeoxycholate [extracellular space] <-> bicarbonate [extracellular space] + s-glutathionyl-ethacrynic-acid [extracellular space] + ursodeoxycholate [cytosol]
   Genes: LOC100771780

128. Ursodeoxycholic acid 3-sulfate ABC bile acid transporter
   atp c10h12n5o13p3 [cytosol] + h2o [cytosol] + ursodeoxycholic acid 3-sulfate [cytosol] -> H+ [cytosol] + phosphate [cytosol] + adp c10h12n5o10p2 [cytosol] + ursodeoxycholic acid 3-sulfate [extracellular space]
   Genes: Abcc3 or Abcc4 or Abcc2 or Abcg2

129. Tauroursodeoxycholic acid 3-sulfate ABC bile acid transporter
   atp c10h12n5o13p3 [cytosol] + h2o [cytosol] + tauroursodeoxycholic acid 3-sulfate [cytosol] -> H+ [cytosol] + phosphate [cytosol] + adp c10h12n5o10p2 [cytosol] + tauroursodeoxycholic acid 3-sulfate [extracellular space]
   Genes: Abcc3 or Abcc4 or Abcc2 or Abcg2

130. Taurodeoxycholic acid 3-sulfate ABC bile acid transporter
   atp c10h12n5o13p3 [cytosol] + h2o [cytosol] + taurodeoxycholic acid 3-sulfate [cytosol] -> H+ [cytosol] + phosphate [cytosol] + adp c10h12n5o10p2 [cytosol] + taurodeoxycholic acid 3-sulfate [extracellular space]
   Genes: Abcc3 or Abcc4 or Abcc2 or Abcg2

131. ABC bile acid transporter
   atp c10h12n5o13p3 [cytosol] + h2o [cytosol] + taurocholic acid c26h45no7s [cytosol] -> H+ [cytosol] + phosphate [cytosol] + adp c10h12n5o10p2 [cytosol] + taurocholic acid c26h45no7s [extracellular space]
   Genes: Abcb11 or Abcc3

132. Taurochenodeoxycholic acid 3-sulfate ABC bile acid transporter
   atp c10h12n5o13p3 [cytosol] + h2o [cytosol] + taurochenodeoxycholic acid 3-sulfate [cytosol] -> H+ [cytosol] + phosphate [cytosol] + adp c10h12n5o10p2 [cytosol] + taurochenodeoxycholic acid 3-sulfate [extracellular space]
   Genes: Abcc3 or Abcc4 or Abcc2 or Abcg2

133. Taurocholic acid 3-sulfate ABC bile acid transporter
   atp c10h12n5o13p3 [cytosol] + h2o [cytosol] + taurocholic acid 3-sulfate [cytosol] -> H+ [cytosol] + phosphate [cytosol] + adp c10h12n5o10p2 [cytosol] + taurocholic acid 3-sulfate [extracellular space]
   Genes: Abcc3 or Abcc4 or Abcc2 or Abcg2

134. prostaglandine E2 transport (ATP-dependent)
   atp c10h12n5o13p3 [cytosol] + h2o [cytosol] + prostaglandin e2 [cytosol] -> H+ [cytosol] + phosphate [cytosol] + adp c10h12n5o10p2 [cytosol] + prostaglandin e2 [extracellular space]
   Genes: Abcc4

135. prostaglandine E1 transport (ATP-dependent)
   atp c10h12n5o13p3 [cytosol] + h2o [cytosol] + prostaglandin e1 [cytosol] -> H+ [cytosol] + phosphate [cytosol] + adp c10h12n5o10p2 [cytosol] + prostaglandin e1 [extracellular space]
   Genes: Abcc4

136. Lithocholic acid 3-sulfate ABC bile acid transporter
   atp c10h12n5o13p3 [cytosol] + h2o [cytosol] + lithocholic acid 3-sulfate [cytosol] -> H+ [cytosol] + phosphate [cytosol] + adp c10h12n5o10p2 [cytosol] + lithocholic acid 3-sulfate [extracellular space]
   Genes: Abcc3 or Abcc4 or Abcc2 or Abcg2

137. Estrone-Sulphate Transport by ABCa8
   atp c10h12n5o13p3 [cytosol] + h2o [cytosol] + estrone 3-sulfate [extracellular space] -> H+ [cytosol] + phosphate [cytosol] + adp c10h12n5o10p2 [cytosol] + estrone 3-sulfate [cytosol]
   Genes: LOC100773221

138. ethanol reversible transport
   ethanol [extracellular space] <-> ethanol [cytosol]

139. fatty acid electroneutral transport
   sodium [cytosol] + hexadecanoate (n-c16:0) [cytosol] <-> sodium [extracellular space] + hexadecanoate (n-c16:0) [extracellular space]
   Genes: Slc27a3 or Slc27a4 or Slc27a1 or Slc27a2 or Slc27a5 or Slc27a6

140. fatty acid electroneutral transport
   sodium [cytosol] + octadecenoate (n-c18:1) [cytosol] <-> sodium [extracellular space] + octadecenoate (n-c18:1) [extracellular space]
   Genes: Slc27a3 or Slc27a4 or Slc27a1 or Slc27a2 or Slc27a5 or Slc27a6

141. fatty acid electroneutral transport
   sodium [cytosol] + octadecanoate (n-c18:0) [cytosol] <-> sodium [extracellular space] + octadecanoate (n-c18:0) [extracellular space]
   Genes: Slc27a3 or Slc27a4 or Slc27a1 or Slc27a2 or Slc27a5 or Slc27a6

142. fatty acid electroneutral transport
   sodium [cytosol] + adrenic acid [cytosol] <-> sodium [extracellular space] + adrenic acid [extracellular space]
   Genes: Slc27a3 or Slc27a4 or Slc27a1 or Slc27a2 or Slc27a5 or Slc27a6

143. fatty acid electroneutral transport
   sodium [cytosol] + cervonic acid, c22:6 n-3 [cytosol] <-> sodium [extracellular space] + cervonic acid, c22:6 n-3 [extracellular space]
   Genes: Slc27a3 or Slc27a4 or Slc27a1 or Slc27a2 or Slc27a5 or Slc27a6

144. fatty acid electroneutral transport
   sodium [cytosol] + lignoceric acid [cytosol] <-> sodium [extracellular space] + lignoceric acid [extracellular space]
   Genes: Slc27a3 or Slc27a4 or Slc27a1 or Slc27a2 or Slc27a5 or Slc27a6

145. uptake of food iron by DMT1 transporter
   H+ [extracellular space] + iron (fe2+) [extracellular space] -> H+ [cytosol] + iron (fe2+) [cytosol]
   Genes: Slc11a2

146. transport of ferrous iron into blood
   iron (fe3+) [cytosol] -> iron (fe3+) [extracellular space]
   Genes: Slc40a1

147. FMNALKPle
   h2o + fmn c17h19n4o9p -> phosphate + riboflavin c17h20n4o6  (extracellular space)
   Genes: Acp1 or LOC100751774

148. riboflavin transport (ATP dependent)
   atp c10h12n5o13p3 [cytosol] + h2o [cytosol] + riboflavin c17h20n4o6 [extracellular space] -> H+ [cytosol] + phosphate [cytosol] + adp c10h12n5o10p2 [cytosol] + riboflavin c17h20n4o6 [cytosol]
   Genes: Slc52a3

149. riboflavin transport inout via proton symport
   H+ [extracellular space] + riboflavin c17h20n4o6 [extracellular space] -> H+ [cytosol] + riboflavin c17h20n4o6 [cytosol]
   Genes: Slc52a2 or Slc52a3

150. blood group intracellular transport
   iv3-a-neuac,iii3-a-fuc-nlc4cer [extracellular space] <-> iv3-a-neuac,iii3-a-fuc-nlc4cer [cytosol]

151. blood group intracellular transport
   iv3-a-neu5ac,iii4-a-fuc-lc4cer [extracellular space] <-> iv3-a-neu5ac,iii4-a-fuc-lc4cer [cytosol]

152. blood group intracellular transport
   (gal)4 (glc)1 (glcnac)3 (lfuc)3 (cer)1 (13 - 14) [extracellular space] <-> (gal)4 (glc)1 (glcnac)3 (lfuc)3 (cer)1 (13 - 14) [cytosol]

153. galacglcgalgbside hs transport
   gal-glcnac-gal globoside [cytosol] <-> gal-glcnac-gal globoside [extracellular space]

154. blood group intracellular transport
   (gal)4 (glc)1 (glcnac)2 (lfuc)1 (cer)1 (14) [extracellular space] <-> (gal)4 (glc)1 (glcnac)2 (lfuc)1 (cer)1 (14) [cytosol]

155. galactose transport (uniport)
   d-galactose [extracellular space] <-> d-galactose [cytosol]
   Genes: Slc2a1 or Slc2a2 or LOC100770570 or Slc2a8 or Slc2a10

156. Transport of Galactitol
   galactitol [cytosol] <-> galactitol [extracellular space]

157. glucosamine transport (uniport)
   d-glucosamine [extracellular space] <-> d-glucosamine [cytosol]
   Genes: Slc2a1 or Slc2a2 or Slc2a4

158. glucose transport (uniport), cytosolic
   d-glucose [extracellular space] -> d-glucose [cytosol]
   Genes: Slc2a1 or Slc2a2 or LOC100770570 or Slc2a4 or Slc2a6 or LOC100773299 or Slc2a8 or Slc2a9 or Slc2a10 or Slc2a12

159. glucose transport in via proton symport, cytosolic
   H+ [extracellular space] + d-glucose [extracellular space] <-> H+ [cytosol] + d-glucose [cytosol]
   Genes: LOC100750542

160. Betaine transport (sodium symport) (1:1)
   sodium [extracellular space] + glycine betaine [extracellular space] <-> glycine betaine [cytosol] + sodium [cytosol]
   Genes: LOC100755796

161. L-glycerate export
   (s)-glycerate [cytosol] -> (s)-glycerate [extracellular space]

162. gq1balpha hs transport
   gq1balpha [cytosol] <-> gq1balpha [extracellular space]

163. guanosine facilated transport in cytosol
   guanosine [extracellular space] <-> guanosine [cytosol]
   Genes: Slc29a2 or LOC100754792

164. Guanine transport
   guanine [extracellular space] <-> guanine [cytosol]
   Genes: Slc29a2 or LOC100754792

165. Glucuronidated bile acid excretion (HCA-24G)
   atp c10h12n5o13p3 [cytosol] + h2o [cytosol] + hyocholic acid-24glucuronide, hca-24g [cytosol] -> H+ [cytosol] + phosphate [cytosol] + adp c10h12n5o10p2 [cytosol] + hyocholic acid-24glucuronide, hca-24g [extracellular space]
   Genes: Abcc3 or Abcb11 or Abcc2 or Abcg2